Pathway: Bacterial secretion system - Bacillus thuringiensis YWC2-8
KEGG pathway bthy03070
Organism: Bacillus thuringiensis YWC2-8 (Prokaryotes > Bacteria > Bacilli > Bacillus)
Projected from a reference pathway through KEGG orthologs, so not all of it need apply to this organism.
Only part of this genome's gene assignments is listed here.
Class: Environmental Information Processing > Membrane transport

[Genes]
  AQ980_10695: signal recognition particle-docking protein FtsY [K03110]
  tatA (AQ980_18635): sec-independent protein translocase protein TatA [K03116]
  AQ980_07760: preprotein translocase subunit SecD [K12257]
